Histidine Biosynthesis in an organism or community that the file does not name
Subsystem of 2015_12_10_model (marichards/methanococcus), a genome-scale metabolic model of an organism or community that the file does not name. It holds 10 reactions and 12 genes.

- 2-Oxoglutarate + L-histidinol-phosphate ⇌ L-Glutamate + imidazole acetol-phosphate in the cytosol. 5-Amino-2-oxopentanoate:2-oxoglutarate aminotransferase (EC 2.6.1.9), encoded by mmp1216 and mmp1527.
- ATP + PRPP → PPi + Phosphoribosyl-ATP in the cytosol. 1-(5-Phospho-D-ribosyl)-ATP:pyrophosphate phosphoribosyl-transferase (EC 2.4.2.17), encoded by mmp0947.
- H2O + Phosphoribosyl-ATP → PPi + Phosphoribosyl-AMP in the cytosol. Phosphoribosyl-ATP pyrophosphohydrolase (EC 3.6.1.31), encoded by mmp0280 and mmp0051.
- H2O + Phosphoribosyl-AMP ⇌ phosphoribosylformiminoaicar-phosphate in the cytosol. 1-(5-phospho-D-ribosyl)-AMP 1,6-hydrolase (EC 3.5.4.19), encoded by mmp0280 and mmp0051.
- phosphoribosylformiminoaicar-phosphate ⇌ phosphoribulosylformimino-AICAR-phosphate in the cytosol. N-(5'-Phospho-D-ribosylformimino)-5-amino-1- (EC 5.3.1.16), encoded by mmp0417.
- L-Glutamine + phosphoribulosylformimino-AICAR-phosphate → H+ + L-Glutamate + AICAR + D-erythro-imidazol-glycerol-phosphate in the cytosol. Imidazole-glycerol-3-phosphate synthase (EC 2.4.2.-, 4.1.3.-, 4.3.2.10), encoded by (mmp0256 or mmp1082) and (mmp1722 or mmp1083).
- D-erythro-imidazol-glycerol-phosphate → H2O + imidazole acetol-phosphate in the cytosol. D-erythro-1-(Imidazol-4-yl)glycerol 3-phosphate hydro-lyase (EC 4.2.1.19), encoded by mmp0548.
- H2O + L-histidinol-phosphate → H+ + Phosphate + L-Histidinol in the cytosol. L-Histidinol-phosphate phosphohydrolase (EC 3.1.3.15), encoded by mmp0548.
- NAD + L-Histidinol ⇌ H+ + NADH + L-Histidinal in the cytosol. L-Histidinol:NAD+ oxidoreductase (EC 1.1.1.23), encoded by mmp0968.
- H2O + NAD + L-Histidinal → 2 H+ + NADH + L-Histidine in the cytosol. L-Histidinal:NAD+ oxidoreductase (EC 1.1.1.23), encoded by mmp0968.